A KEGG organism pathway
Organism: Staphylococcus aureus subsp. aureus ED98 (Prokaryotes > Bacteria > Bacilli > Staphylococcus)
The steps and any description are KEGG's general ones. This genome's genes are matched to them by orthology.

Genes:
rplA (SAAV_0500): large subunit ribosomal protein L1 [K02863]
rplJ (SAAV_0502): large subunit ribosomal protein L10 [K02864]
rplK (SAAV_0499): large subunit ribosomal protein L11 [K02867]
rplM (SAAV_2279): large subunit ribosomal protein L13 [K02871]
rplN (SAAV_2302): large subunit ribosomal protein L14 [K02874]
rplO (SAAV_2293): large subunit ribosomal protein L15 [K02876]
rplP (SAAV_2305): large subunit ribosomal protein L16 [K02878]
rplQ (SAAV_2285): large subunit ribosomal protein L17 [K02879]
rplR (SAAV_2296): large subunit ribosomal protein L18 [K02881]
rplS (SAAV_1215): large subunit ribosomal protein L19 [K02884]
rplT (SAAV_1666): large subunit ribosomal protein L20 [K02887]
rplU (SAAV_1640): large subunit ribosomal protein L21 [K02888]
rplV (SAAV_2307): large subunit ribosomal protein L22 [K02890]
rplW (SAAV_2310): large subunit ribosomal protein L23 [K02892]
rplX (SAAV_2301): large subunit ribosomal protein L24 [K02895]
rplY (SAAV_0448): large subunit ribosomal protein L25 [K02897]
rpmA (SAAV_1638): large subunit ribosomal protein L27 [K02899]
rpmB (SAAV_1196): large subunit ribosomal protein L28 [K02902]
rpmC (SAAV_2304): large subunit ribosomal protein L29 [K02904]
rplC (SAAV_2312): large subunit ribosomal protein L3 [K02906]
rpmD (SAAV_2294): large subunit ribosomal protein L30 [K02907]
rpmE2 (SAAV_2175): large subunit ribosomal protein L31 [K02909]
rpmF (SAAV_1094): large subunit ribosomal protein L32 [K02911]
rpmG (SAAV_0496): large subunit ribosomal protein L33 [K02913]
rpmG (SAAV_1315): large subunit ribosomal protein L33 [K02913]
rpmG_1 (SAAV_1543): large subunit ribosomal protein L33 [K02913]
rpmH (SAAV_2785): large subunit ribosomal protein L34 [K02914]
rpmI (SAAV_1667): large subunit ribosomal protein L35 [K02916]
rpmJ (SAAV_2289): large subunit ribosomal protein L36 [K02919]
rplD (SAAV_2311): large subunit ribosomal protein L4 [K02926]
rplE (SAAV_2300): large subunit ribosomal protein L5 [K02931]
rplF (SAAV_2297): large subunit ribosomal protein L6 [K02933]
rplL (SAAV_0503): large subunit ribosomal protein L7/L12 [K02935]
rplI (SAAV_0017): large subunit ribosomal protein L9 [K02939]
rpsA (SAAV_1463): small subunit ribosomal protein S1 [K02945]
rpsJ (SAAV_2313): small subunit ribosomal protein S10 [K02946]
rpsK (SAAV_2287): small subunit ribosomal protein S11 [K02948]
rpsL (SAAV_0508): small subunit ribosomal protein S12 [K02950]
rpsM (SAAV_2288): small subunit ribosomal protein S13 [K02952]
rpsN (SAAV_1316): small subunit ribosomal protein S14 [K02954]
rpsN_1 (SAAV_2299): small subunit ribosomal protein S14 [K02954]
rpsO (SAAV_1248): small subunit ribosomal protein S15 [K02956]
rpsP (SAAV_1211): small subunit ribosomal protein S16 [K02959]
rpsQ (SAAV_2303): small subunit ribosomal protein S17 [K02961]
rpsR (SAAV_0335): small subunit ribosomal protein S18 [K02963]
rpsS (SAAV_2308): small subunit ribosomal protein S19 [K02965]
rpsB (SAAV_1230): small subunit ribosomal protein S2 [K02967]
rpsT (SAAV_1577): small subunit ribosomal protein S20 [K02968]
rpsU (SAAV_1567): small subunit ribosomal protein S21 [K02970]
rpsC (SAAV_2306): small subunit ribosomal protein S3 [K02982]
rpsD (SAAV_1730): small subunit ribosomal protein S4 [K02986]
rpsE (SAAV_2295): small subunit ribosomal protein S5 [K02988]
rpsF (SAAV_0333): small subunit ribosomal protein S6 [K02990]
rpsG (SAAV_0509): small subunit ribosomal protein S7 [K02992]
rpsH (SAAV_2298): small subunit ribosomal protein S8 [K02994]
rpsI (SAAV_2278): small subunit ribosomal protein S9 [K02996]
SAAV_0507: large subunit ribosomal protein L7A [K07590]

This pathway is Ribosome - Staphylococcus aureus subsp. aureus ED98.
KEGG pathway sad03010
Class: Genetic Information Processing > Translation
